Vitamin A metabolism in Escherichia coli KTE63
Subsystem of AGORA2 Escherichia coli KTE63, a genome-scale metabolic model of Escherichia coli KTE63, version 2.01. It holds 4 reactions and 13 genes.

1. Retinol Dehydrogenase (All-Trans) (RDH1), EC 1.1.1.1, 1.1.1.105
   NAD+ + All-trans-Retinol ⇌ H+ + NADH + All-trans-Retinal  (cytosol)
   Genes: A1SY_RS12260 or A1SY_RS13160 or WP_000737369.1 or A1SY_RS22955 or A1SY_RS16535 or WP_001589033.1 or A1SY_RS01515 or A1SY_RS20600 or A1SY_RS17950
   Rhea 21287; KEGG R02124; MetaNetX MNXR103439

2. Retinol Isomerase (11-Cis) (RETI1), EC 5.2.1.7
   All-trans-Retinol ⇌ 11-cis-retinol  (cytosol)
   Genes: WP_001216325.1
   MetaNetX MNXR104002

3. Long-Chain-Alcohol O-Fatty-Acyltransferase (HMR_6671), EC 2.3.1.75, 2.3.1.76, 2.3.1.135
   Palmitoyl-CoA (n-C16:0CoA) + 11-cis-retinol ⇌ 11-Cis-Retinyl-Palmitate + CoA  (cytosol)
   Genes: WP_000584522.1 or A1SY_RS08065 or WP_000086709.1
   KEGG R08381

4. Acyl-CoA:retinol O-acyltransferase (RTNLAT)
   Acyl coenzyme A + All-trans-Retinol ⇌ Retinyl Ester + CoA + H+  (cytosol)
   Genes: WP_000584522.1 or WP_000086709.1 or A1SY_RS08065

Genes: WP_000584522.1, A1SY_RS08065, WP_000086709.1, A1SY_RS12260, A1SY_RS13160, WP_000737369.1, A1SY_RS22955, A1SY_RS16535, WP_001589033.1, A1SY_RS01515, A1SY_RS20600, A1SY_RS17950, WP_001216325.1